phosphatidylcholine biosynthesis III in an organism or community that the file does not name
Subsystem of filtered-Reactions.tbl (DriesClose/Validation-PaRMMoSaHN), a genome-scale metabolic model of an organism or community that the file does not name. It holds 3 reactions and 1 gene.

reaction | equation | compartment | EC | gene rule | PMID
rxn01478_c0: S-Adenosyl-L-methionine:ethanolamine-phosphate N-methyltransferase | S-Adenosyl-L-methionine + Phosphoethanolamine <-> H+ + S-Adenosyl-homocysteine + N-Methylethanolamine phosphate | cytosol | 2.1.1.103 | MAHDIM_05710 | -
rxn04682_c0: S-Adenosyl-L-methionine:phosphodimethylethanolamine N-methyltransferase | H+ + S-Adenosyl-homocysteine + Phosphocholine -> S-Adenosyl-L-methionine + Phosphodimethylethanolamine | cytosol | 2.1.1.103 | MAHDIM_05710 | -
rxn04681_c0: S-Adenosyl-L-methionine:methylethanolamine phosphate N-methyltransferase | S-Adenosyl-L-methionine + N-Methylethanolamine phosphate -> H+ + S-Adenosyl-homocysteine + Phosphodimethylethanolamine | cytosol | 2.1.1.103 | MAHDIM_05710 | -